NAD de novo biosynthesis III in an organism or community that the file does not name
Subsystem of BU (cumbof/muODE), a genome-scale metabolic model of an organism or community that the file does not name. It holds 6 reactions and 4 genes.

reaction | equation | compartment | EC | gene rule | PMID
rxn00105_c0: ATP:nicotinamide-nucleotide adenylyltransferase | ATP + Nicotinamide ribonucleotide <=> NAD + PPi | cytosol | 2.7.7.18 | CP102263_1_3662 | -
rxn02988_c0: glycerone phosphate:iminosuccinate alkyltransferase (cyclizing) | Iminoaspartate + Glycerone-phosphate => 2 H2O + Phosphate + Quinolinate | cytosol | 2.5.1.72 | CP102263_1_953 | -
rxn02402_c0: Nicotinate-nucleotide:pyrophosphate phosphoribosyltransferase (carboxylating) | H+ + PRPP + Quinolinate => CO2 + PPi + Nicotinate ribonucleotide | cytosol | 2.4.2.19 | CP102263_1_3259 | -
rxn02155_c0: ATP:nicotinamide-nucleotide adenylyltransferase | ATP + Nicotinate ribonucleotide <=> PPi + Deamido-NAD | cytosol | 2.7.7.18 | CP102263_1_3662 | -
rxn00138_c0: deamido-NAD+:ammonia ligase (AMP-forming) | ATP + NH3 + Deamido-NAD => 2 H+ + NAD + AMP + PPi | cytosol | 6.3.5.1 | CP102263_1_2219 | -
rxn00190_c0: Deamido-NAD+:L-glutamine amido-ligase (AMP-forming) | H2O + ATP + L-Glutamine + Deamido-NAD => 2 H+ + NAD + AMP + L-Glutamate + PPi | cytosol | 6.3.5.1 | CP102263_1_2219 | -